Phenylalanine metabolism in uncultured Ruminococcus sp.
Subsystem of 165186.0 (lanl/friendlyNets), a genome-scale metabolic model of uncultured Ruminococcus sp.. It holds 4 reactions and 22 genes.
The model file names no subsystems; reactions are grouped by the subsystem or pathway that their identifiers have in BiGG, VMH, KEGG or MetaCyc, so a group may be only a fragment of its pathway.

reaction | equation | compartment | EC | gene rule | PMID
rxn01843_c0: 2-phenylacetamide amidohydrolase | 2-Phenylacetamide + H2O + H+ <-> PACT + NH3 | cytosol | 3.5.1.4 | SCJ53920.1 | -
rxn00171_c0: acetaldehyde:NAD+ oxidoreductase (CoA-acetylating) | Acetaldehyde + NAD + CoA <-> NADH + Acetyl-CoA + H+ | cytosol | 1.2.1.10 | SCI41496.1 or SCJ41674.1 or SCI10882.1 or SCI90064.1 or SCJ10994.1 or SCI41496.1 or SCI90064.1 or SCJ41674.1 | -
rxn04750_c0: (S)-3-hydroxyacyl-CoA:NAD+ oxidoreductase | (3S)-3-Hydroxyadipyl-CoA + NAD + 4 H+ <-> 3-Oxoadipyl-CoA + NADH | cytosol | 1.1.1.157, 1.1.1.35 | SCJ02073.1 | -
rxn00493_c0: L-Phenylalanine:2-oxoglutarate aminotransferase | 2-Oxoglutarate + L-Phenylalanine <-> L-Glutamate + Phenylpyruvate | cytosol | 2.6.1.1, 2.6.1.5, 2.6.1.57 | SCJ64679.1 or SCI99784.1 or SCI51689.1 or SCJ38358.1 or SCJ64679.1 or SCJ38358.1 or SCJ36023.1 or SCI64606.1 or SCI82064.1 or SCI99784.1 or SCJ10580.1 or SCI15360.1 or SCI13839.1 or SCI81721.1 or SCI51689.1 or SCJ09437.1 or SCI51707.1 or SCJ07492.1 or SCI14984.1 | -